De Novo Triacylglycerol Biosynthesis TG(16:0/20:3(5Z,8Z,11Z)/18:3(9Z,12Z,15Z)) (SMP0017894, PW018769)

Organism: Homo sapiens
Category: Metabolite Pathway / Metabolic

Description:
A triglyceride (TG, triacylglycerol, TAG, or triacylglyceride) is an ester derived from glycerol and three fatty acids. Triglycerides are the main constituents of body fat in humans and other animals, as well as vegetable fat. They are also present in the blood to enable the bidirectional transference of adipose fat and blood glucose from the liver, and are a major component of human skin oils. (Wikipedia) De novo biosynthesis of triglycerides is also known as the phosphatidic acid pathway, and it is mainly associated with the liver and adipose tissue. All membrane-localized enzymes are coloured dark green in the image. First, dihydroxyacetone phosphate (or glycerone phosphate) from glycolysis is used by the cytosolic enzyme glycerol-3-phosphate dehydrogenase [NAD(+)] to synthesize sn-glycerol 3-phosphate. Second, the mitochondrial outer membrane enzyme glycerol-3-phosphate acyltransferase esterifies an acyl-group to the sn-1 position of sn-glycerol 3-phosphate to form 1-acyl-sn-glycerol 3-phosphate (lysophosphatidic acid or LPA). The next three steps are localized to the endoplasmic reticulum membrane. The enzyme 1-acyl-sn-glycerol-3-phosphate acyltransferase converts LPA into phosphatidic acid (1,2-diacyl-sn-glycerol 3-phosphate) by esterifying an acyl-group to the sn-2 position of the glycerol backbone. Next, magnesium-dependent phosphatidate phosphatase catalyzes the conversion of phosphatidic acid into diacylglycerol. Last, the enzyme diacylglycerol O-acyltransferase synthesizes triacylglycerol from diacylglycerol and a fatty acyl-CoA.

Proteins:
Glycerol-3-phosphate acyltransferase 1, mitochondrial (GPAM, Q9HCL2); Glycerol-3-phosphate dehydrogenase [NAD(+)], cytoplasmic (GPD1, P21695); 1-acyl-sn-glycerol-3-phosphate acyltransferase alpha (AGPAT1, Q99943); Diacylglycerol O-acyltransferase 1 (DGAT1, O75907); Phosphatidate phosphatase LPIN1 (LPIN1, Q14693)

Metabolites:
Coenzyme A; DG(16:0/20:3(5Z,8Z,11Z)/0:0); Dihydroxyacetone phosphate; Glycerol 3-phosphate; Hydrogen Ion; LPA(16:0/0:0); Meadoyl-CoA; NAD; NADH; PA(16:0/20:3(5Z,8Z,11Z)); Palmityl-CoA; Phosphate; TG(16:0/20:3(5Z,8Z,11Z)/18:3(9Z,12Z,15Z)); Water; alpha-Linolenoyl-CoA

Reactions:
1. NADH + Dihydroxyacetone phosphate + Hydrogen Ion => NAD + Glycerol 3-phosphate; enzyme: Glycerol-3-phosphate dehydrogenase [NAD(+)], cytoplasmic (GPD1)
2. Palmityl-CoA + Glycerol 3-phosphate => Coenzyme A + LPA(16:0/0:0); enzyme: Glycerol-3-phosphate acyltransferase 1, mitochondrial (GPAM)
3. LPA(16:0/0:0) + Meadoyl-CoA => Coenzyme A + PA(16:0/20:3(5Z,8Z,11Z)); enzyme: 1-acyl-sn-glycerol-3-phosphate acyltransferase alpha (AGPAT1)
4. Water + PA(16:0/20:3(5Z,8Z,11Z)) => DG(16:0/20:3(5Z,8Z,11Z)/0:0) + Phosphate; enzyme: Phosphatidate phosphatase LPIN1 (LPIN1)
5. alpha-Linolenoyl-CoA + DG(16:0/20:3(5Z,8Z,11Z)/0:0) => Coenzyme A + TG(16:0/20:3(5Z,8Z,11Z)/18:3(9Z,12Z,15Z)); enzyme: Diacylglycerol O-acyltransferase 1 (DGAT1)

Linked pathways:
Glycolysis via Dihydroxyacetone phosphate

References:
PMID 18238778, PMID 21873652, PMID 16214399, PMID 8944226, PMID 24549054, PMID 7772607, PMID 14702039, PMID 17974005